Riboflavin metabolism in an organism or community that the file does not name
Subsystem of SRR9220395.asm1 (Gibbons-Lab/2021_microbiome_course_data), a genome-scale metabolic model of an organism or community that the file does not name. It holds 3 reactions and 4 genes.
The model file names no subsystems; reactions are grouped by the subsystem or pathway that their identifiers have in BiGG, VMH, KEGG or MetaCyc, so a group may be only a fragment of its pathway.

1. Acid phosphatase (FMN), EC 3.1.3.102, 3.1.3.2
   FMN C17H19N4O9P + H2O => Phosphate + Riboflavin C17H20N4O6  (cytosol)
   Genes: k141_197_78 or k141_71_51 or k141_83_3

2. GTP cyclohydrolase II
   GTP + 3 H2O => 2 5 Diamino 6 hydroxy 4 5 phosphoribosylamino pyrimidine + Formate + 2 H+ + Diphosphate  (cytosol)

3. Diaminohydroxyphosphoribosylaminopyrimidine deaminase
   2 5 Diamino 6 hydroxy 4 5 phosphoribosylamino pyrimidine + H2O + H+ => 5-Amino-6-(5'-phosphoribosylamino)uracil + Ammonium  (cytosol)
   Genes: k141_199_44